Cysteine metabolism in Saccharomyces cerevisiae
Subsystem of Lahtvee2016 - Automatically generated model for S. cerevisiae - osmo400_3 (BioModels MODEL1511100014), a genome-scale metabolic model of Saccharomyces cerevisiae. It holds 9 reactions.

1. ADP-sulfurylase, EC 2.7.7.5
   ADP + sulfate -> 5'-adenylyl sulfate + phosphate  (cytosol)

2. Adenylyl-sulfate kinase, EC 2.7.1.25
   5'-adenylyl sulfate + ATP -> ADP + 3'-phospho-5'-adenylyl sulfate  (cytosol)

3. Phosphoadenosine phosphosulfate reductase, EC 1.8.4.8
   3'-phospho-5'-adenylyl sulfate + reduced thioredoxin -> adenosine 3',5'-bisphosphate + sulfite + oxidized thioredoxin  (cytosol)

4. 3'(2'),5'-bisphosphate nucleotidase, EC 3.1.3.7
   adenosine 3',5'-bisphosphate + H2O -> AMP + phosphate  (cytosol)

5. Sulfite reductase [NADPH] subunit beta, EC 1.8.1.2
   3 NADPH + sulfite <-> 3 NADP(+) + H2S + 3 H2O  (cytosol)

6. Putative cysteine synthase, EC 2.5.1.47
   O-acetyl-L-serine + H2S -> acetate + L-cysteine  (cytosol)

7. Homoserine O-acetyltransferase, EC 2.3.1.31
   acetyl-CoA + L-homoserine <-> CoA + O-acetyl-L-homoserine  (cytosol)

8. Sulfate adenylyltransferase, EC 2.7.7.4
   ATP + sulfate -> 5'-adenylyl sulfate + diphosphate  (cytosol)

9. Serine transacetylase, EC 2.3.1.30
   acetyl-CoA + L-serine -> CoA + O-acetyl-L-serine  (cytosol)